One subsystem of Path2Models BMID000000141395, a genome-scale metabolic model of Methylobacterium extorquens (strain PA1): 3 reactions and 4 genes.
The model assigns no subsystems; reactions are grouped by the KEGG pathway of their KEGG reaction, so a group may be only a fragment of its pathway. Arrows are two-way because the pipeline did not curate directions.

- H(+) + UDP + beta-D-glucosyl-(1<->1)-ceramide <=> N-acylsphingosine + UDP-D-glucose(2-) in the intracellular. UDP-glucose:N-acylsphingosine D-glucosyltransferase (EC 2.4.1.80), encoded by Mext_0714 or Mext_3454. KEGG R01497, R06275.
- H2O + beta-D-glucosyl-(1<->1)-ceramide <=> N-acylsphingosine + D-glucopyranose in the intracellular. D-Glucosyl-N-acylsphingosine glucohydrolase (EC 3.2.1.45, 3.2.1.62), encoded by Mext_0714 or Mext_3454. KEGG R01498.
- 2 H(+) + D-galactosyl-N-acylsphingosine + sulfate <=> galactosylceramide sulfate + H2O in the intracellular. Sulfatide sulfohydrolase (EC 3.1.6.1, 3.1.6.8), encoded by Mext_0526 or Mext_0793. KEGG R04856, R06280.

Genes: Mext_0714, Mext_3454, Mext_0526, Mext_0793

Subsystem: Sphingolipid metabolism